Pathway: Valine, leucine and isoleucine biosynthesis - Lysinibacillus sp. 2017
KEGG pathway lyz00290
Organism: Lysinibacillus sp. 2017 (Prokaryotes > Bacteria > Bacilli > Lysinibacillus)
Derived from the reference map by orthology, which does not show that the pathway is active here.
Class: Metabolism > Amino acid metabolism

[Valine/isoleucine biosynthesis, pyruvate => valine / 2-oxobutanoate => isoleucine (module M00019, complete in this genome)]
1) Pyruvate => (S)-2-Acetolactate. (S)-2-Acetolactate + CO2 <=> 2 Pyruvate (R00226, EC 2.2.1.6). Catalysed by acetolactate synthase I/II/III large subunit: ilvB (DCE79_08485); acetolactate synthase I/III small subunit: DCE79_08490.
2) (S)-2-Acetolactate <=> 3-Hydroxy-3-methyl-2-oxobutanoic acid (R05071, EC 1.1.1.86). Catalysed by ketol-acid reductoisomerase: DCE79_08495.
3) 3-Hydroxy-3-methyl-2-oxobutanoic acid <=> (R)-2,3-Dihydroxy-3-methylbutanoate. (R)-2,3-Dihydroxy-3-methylbutanoate + NADP+ <=> 3-Hydroxy-3-methyl-2-oxobutanoic acid + NADPH + H+ (R04440, EC 1.1.1.86). Catalysed by ketol-acid reductoisomerase: DCE79_08495.
- Alternative to steps 2-3: (S)-2-Acetolactate => (R)-2,3-Dihydroxy-3-methylbutanoate. (R)-2,3-Dihydroxy-3-methylbutanoate + NADP+ <=> (S)-2-Acetolactate + NADPH + H+ (R04439, EC 1.1.1.86). Catalysed by ketol-acid reductoisomerase: DCE79_08495.
4) (R)-2,3-Dihydroxy-3-methylbutanoate => 3-Methyl-2-oxobutanoic acid. (R)-2,3-Dihydroxy-3-methylbutanoate <=> 3-Methyl-2-oxobutanoic acid + H2O (R04441, EC 4.2.1.9). Catalysed by dihydroxy-acid dehydratase: ilvD (DCE79_08480).
5) 3-Methyl-2-oxobutanoic acid => L-Valine. L-Valine + 2-Oxoglutarate <=> 3-Methyl-2-oxobutanoic acid + L-Glutamate (R01214, EC 2.6.1.42). Catalysed by branched-chain amino acid aminotransferase: DCE79_05285.
6) New starting compound: 2-Oxobutanoate => (S)-2-Aceto-2-hydroxybutanoate. Pyruvate + 2-Oxobutanoate <=> (S)-2-Aceto-2-hydroxybutanoate + CO2 (R08648, EC 2.2.1.6). Catalysed by acetolactate synthase I/II/III large subunit: ilvB; acetolactate synthase I/III small subunit: DCE79_08490.
7) (S)-2-Aceto-2-hydroxybutanoate <=> (R)-3-Hydroxy-3-methyl-2-oxopentanoate (R05069, EC 1.1.1.86). Catalysed by ketol-acid reductoisomerase: DCE79_08495.
8) (R)-3-Hydroxy-3-methyl-2-oxopentanoate <=> (R)-2,3-Dihydroxy-3-methylpentanoate. (R)-2,3-Dihydroxy-3-methylpentanoate + NADP+ <=> (R)-3-Hydroxy-3-methyl-2-oxopentanoate + NADPH + H+ (R05068, EC 1.1.1.86). Catalysed by ketol-acid reductoisomerase: DCE79_08495.
9) (R)-2,3-Dihydroxy-3-methylpentanoate => (S)-3-Methyl-2-oxopentanoic acid. (R)-2,3-Dihydroxy-3-methylpentanoate <=> (S)-3-Methyl-2-oxopentanoic acid + H2O (R05070, EC 4.2.1.9). Catalysed by dihydroxy-acid dehydratase: ilvD.
10) (S)-3-Methyl-2-oxopentanoic acid => L-Isoleucine. L-Isoleucine + 2-Oxoglutarate <=> (S)-3-Methyl-2-oxopentanoic acid + L-Glutamate (R02199, EC 2.6.1.42). Catalysed by branched-chain amino acid aminotransferase: DCE79_05285.

[Leucine biosynthesis, 2-oxoisovalerate => 2-oxoisocaproate (module M00432, complete in this genome)]
1) 3-Methyl-2-oxobutanoic acid + Acetyl-CoA => alpha-Isopropylmalate. alpha-Isopropylmalate + CoA <=> Acetyl-CoA + 3-Methyl-2-oxobutanoic acid + H2O (R01213, EC 2.3.3.13). Catalysed by 2-isopropylmalate synthase: DCE79_08500, DCE79_09340.
2) alpha-Isopropylmalate <=> (2R,3S)-3-Isopropylmalate. alpha-Isopropylmalate <=> 2-Isopropylmaleate + H2O (R03968, EC 4.2.1.33). Catalysed by 3-isopropylmalate/(R)-2-methylmalate dehydratase large subunit: leuC (DCE79_08510); 3-isopropylmalate/(R)-2-methylmalate dehydratase small subunit: leuD (DCE79_08515). Then: (2R,3S)-3-Isopropylmalate <=> 2-Isopropylmaleate + H2O (R04001, EC 4.2.1.33). Catalysed by 3-isopropylmalate/(R)-2-methylmalate dehydratase large subunit: leuC; 3-isopropylmalate/(R)-2-methylmalate dehydratase small subunit: leuD.
3) (2R,3S)-3-Isopropylmalate => 4-Methyl-2-oxopentanoate. (2R,3S)-3-Isopropylmalate + NAD+ <=> (2S)-2-Isopropyl-3-oxosuccinate + NADH + H+ (R04426, EC 1.1.1.85). Catalysed by 3-isopropylmalate dehydrogenase: leuB (DCE79_08505). Then: 4-Methyl-2-oxopentanoate + CO2 <=> (2S)-2-Isopropyl-3-oxosuccinate (R01652). Non-enzymatic.

[Isoleucine biosynthesis, pyruvate => 2-oxobutanoate (module M00535, partly present)]
1) Pyruvate => (R)-2-Methylmalate. Reaction R07399. No gene is listed for this step.
2) (R)-2-Methylmalate => 2-Methylmaleate. (R)-2-Methylmalate <=> 2-Methylmaleate + H2O (R03896, EC 4.2.1.35). Catalysed by 3-isopropylmalate/(R)-2-methylmalate dehydratase large subunit: leuC; 3-isopropylmalate/(R)-2-methylmalate dehydratase small subunit: leuD.
3) 2-Methylmaleate => D-erythro-3-Methylmalate. 2-Methylmaleate + H2O <=> D-erythro-3-Methylmalate (R03898, EC 4.2.1.35). Catalysed by 3-isopropylmalate/(R)-2-methylmalate dehydratase large subunit: leuC; 3-isopropylmalate/(R)-2-methylmalate dehydratase small subunit: leuD.
4) D-erythro-3-Methylmalate => 2-Oxobutanoate. 2-Oxobutanoate + CO2 + NADH + H+ <=> D-erythro-3-Methylmalate + NAD+ (R00994, EC 1.1.1.85). Catalysed by 3-isopropylmalate dehydrogenase: leuB.

[Further reactions]
- L-Threonine => 2-Oxobutanoate. L-Threonine <=> 2-Oxobutanoate + Ammonia (R00996, EC 4.3.1.19). Catalysed by threonine dehydratase: DCE79_17545, DCE79_02045.
- 3-Methyl-2-oxobutanoic acid => L-Valine. L-Valine + H2O + NAD+ <=> 3-Methyl-2-oxobutanoic acid + Ammonia + NADH + H+ (R01434, EC 1.4.1.9). Catalysed by leucine dehydrogenase: DCE79_10980.
- (S)-3-Methyl-2-oxopentanoic acid => L-Isoleucine. L-Isoleucine + NAD+ + H2O <=> (S)-3-Methyl-2-oxopentanoic acid + Ammonia + NADH + H+ (R02196, EC 1.4.1.9). Catalysed by leucine dehydrogenase: DCE79_10980.
- L-Leucine <=> 4-Methyl-2-oxopentanoate. L-Leucine + H2O + NAD+ <=> 4-Methyl-2-oxopentanoate + Ammonia + NADH + H+ (R01088, EC 1.4.1.9). Catalysed by leucine dehydrogenase: DCE79_10980.
- L-Leucine <=> 4-Methyl-2-oxopentanoate. L-Leucine + 2-Oxoglutarate <=> 4-Methyl-2-oxopentanoate + L-Glutamate (R01090, EC 2.6.1.42). Catalysed by branched-chain amino acid aminotransferase: DCE79_05285.

[Modules complete in this genome]
- Valine/isoleucine biosynthesis, pyruvate => valine / 2-oxobutanoate => isoleucine (M00019)
- Isoleucine biosynthesis, threonine => 2-oxobutanoate => isoleucine (M00570)
- Leucine biosynthesis, 2-oxoisovalerate => 2-oxoisocaproate (M00432)
